Cell Envelope Biosynthesis, Cellulose Metabolism in an organism or community that the file does not name
Subsystem of SRR9220350.asm1 (Gibbons-Lab/2021_microbiome_course_data), a genome-scale metabolic model of an organism or community that the file does not name. It holds 3 reactions and 5 genes.
The model file names no subsystems; reactions are grouped by the subsystem or pathway that their identifiers have in BiGG, VMH, KEGG or MetaCyc, so a group may be only a fragment of its pathway.

1. Cellulose synthase  UDP forming (CELLS)
   H2O [cytosol] + 4 UDPglucose [cytosol] => Cellulose (n=4 repeating units) [periplasm] + 4 H+ [cytosol] + 4 UDP [cytosol]
   Genes: k141_212_64 and k141_212_65 and k141_212_67

2. Endo 1 4 D glucanase cellolose (CELASEpp)
   Cellulose (n=4 repeating units) + H2O => 2 Cellobiose  (periplasm)
   Genes: k141_212_66

3. Beta glucosidase  periplasmic (BGLApp)
   Cellobiose + H2O => 2 D-Glucose  (periplasm)
   Genes: k141_114_141

Genes: k141_114_141, k141_212_66, k141_212_64, k141_212_65, k141_212_67